YK0002 (franciscozorrilla/melanie_screen_GEMs): Alanine and Aspartate Metabolism
Organism: an organism or community that the file does not name
7 reactions and 11 genes.
The model file names no subsystems; reactions are grouped by the subsystem or pathway that their identifiers have in BiGG, VMH, KEGG or MetaCyc, so a group may be only a fragment of its pathway.

1. Alanine racemase, EC 5.1.1.1
   L-Alanine <=> D-Alanine  (cytosol)
   Genes: NZ_CP030105_1_104

2. L-alanine transaminase, EC 2.6.1.2
   2-Oxoglutarate + L-Alanine <=> L-Glutamate + Pyruvate  (cytosol)
   Genes: NZ_CP030105_1_1855 or NZ_CP030105_1_827

3. Aspartate transaminase, EC 2.6.1.1
   2-Oxoglutarate + L-Aspartate <=> L-Glutamate + Oxaloacetate  (cytosol)
   Genes: NZ_CP030105_1_1156 or NZ_CP030105_1_221 or NZ_CP030105_1_827 or NZ_CP030105_1_829

4. L-asparaginase, EC 3.5.1.38
   L-Asparagine + H2O => L-Aspartate + Ammonium  (cytosol)
   Genes: NZ_CP030105_1_1899

5. Asparagine synthase (glutamine-hydrolysing), EC 6.3.5.4
   L-Aspartate + ATP + L-Glutamine + H2O => AMP + L-Asparagine + L-Glutamate + H+ + Diphosphate  (cytosol)
   Genes: NZ_CP030105_1_1886 or NZ_CP030105_1_453

6. Asparagine synthetase, EC 6.3.1.1
   L-Aspartate + ATP + Ammonium => AMP + L-Asparagine + H+ + Diphosphate  (cytosol)
   Genes: NZ_CP030105_1_434

7. L-aspartase, EC 4.3.1.1
   L-Aspartate => Fumarate + Ammonium  (cytosol)
   Genes: NZ_CP030105_1_1981

Genes: NZ_CP030105_1_104, NZ_CP030105_1_1855, NZ_CP030105_1_827, NZ_CP030105_1_1899, NZ_CP030105_1_1886, NZ_CP030105_1_453, NZ_CP030105_1_434, NZ_CP030105_1_1981, NZ_CP030105_1_1156, NZ_CP030105_1_221, NZ_CP030105_1_829